One subsystem of AGORA2 Escherichia coli O104 H4 str 09 7901, a genome-scale metabolic model of Escherichia coli O104 H4 str 09 7901, version 2.01: 21 reactions and 24 genes.

reaction | equation | compartment | EC | gene rule | PMID
Lysine biosynthesis AAA pathway 2/AcetylCoA to Lysine | N2-Acetyl-L-aminoadipyl-delta-phosphate + NADPH -> N2-Acetyl-L-aminoadipate semialdehyde + NADP+ + phosphate | cytosol | - | WP_001289162.1 or EUEG_RS04200 or WP_000799956.1 | -
N2-(D-1-carboxylethyl)-L-lysine:NADP+ oxidoreductase (L-lysine-forming) | H2O + Lysopine + NADP+ <-> H+ + L-lysine + NADPH + Pyruvate | cytosol | - | EUEG_RS20975 or WP_001295331.1 | -
Lysine 2,3-aminomutase (EC 5.4.3.2) | L-lysine <-> (3S)-3,6-Diaminohexanoate | cytosol | 5.4.3.2 | EUEG_RS24125 | -
lysine decarboxylase | H+ + L-lysine -> 1,5-Diaminopentane + CO2 | cytosol | 4.1.1.18 | (WP_001295380.1 or WP_000978647.1) or EUEG_RS00530 or EUEG_RS22025 | -
Cadaverine aminotranferase | 1,5-Diaminopentane + 2-Oxoglutarate -> L-glutamate + H2O + H+ + Piperideine | cytosol | - | - | -
5-aminopentanoate:2-oxoglutarate aminotransferase | 5-Aminopentanoate + 2-Oxoglutarate <-> L-glutamate + 5-Oxopentanoate | cytosol | 2.6.1.48 | - | -
succinyldiaminopimelate transaminase | 2-Oxoglutarate + N-Succinyl-LL-2,6-diaminoheptanedioate <-> L-glutamate + N-Succinyl-2-L-amino-6-oxoheptanedioate | cytosol | 2.6.1.17 | 1048266.3.4241_8.peg | -
glutarate-semialdehyde:NAD+ oxidoreductase | H2O + NAD+ + 5-Oxopentanoate <-> Glutarate + 2 H+ + NADH | cytosol | 1.2.1.20 | - | -
glutaryl-CoA synthetase | ATP + CoA + Glutarate -> ADP + glutaryl-CoA(5-) + phosphate | cytosol | 6.2.1.6 | - | -
Piperideine dehydrogenase | 2 H2O + NAD+ + Piperideine -> 5-Aminopentanoate + H+ + NADH | cytosol | 1.5.1 | - | -
Lysine racemase | L-lysine <-> D-lysine | cytosol | - | EUEG_RS01975 or EUEG_RS10065 | -
D-2,6-Diaminohexanoic acid 5,6-aminomutase | D-lysine <-> 2,5-Diaminohexanoate | cytosol | - | WP_000045290.1 | -
4-hydroxy-tetrahydrodipicolinate synthase | L-Aspartate 4-semialdehyde + Pyruvate <-> 4-hydroxy-tetrahydrodipicolinate + H2O + H+ | cytosol | - | 1048266.3.3269.peg | -
4-hydroxy-tetrahydrodipicolinate reductase | 4-hydroxy-tetrahydrodipicolinate + H+ + NADH <-> H2O + NAD+ + 2,3,4,5-Tetrahydrodipicolinate | cytosol | - | 1048266.3.435.peg | -
tetrahydrodipicolinate succinylase | H2O + Succinyl-CoA + 2,3,4,5-Tetrahydrodipicolinate -> CoA + N-Succinyl-2-L-amino-6-oxoheptanedioate | cytosol | 2.3.1.117 | 1048266.3.575.peg | -
N-acetyl-L,L-diaminopimelate deacetylase | H2O + N6-Acetyl-LL-2,6-diaminoheptanedioate <-> LL-2,6-Diaminoheptanedioate + Acetate | cytosol | 3.5.1.47 | 1048266.3.4751_17.peg | -
diaminopimelate epimerase | LL-2,6-Diaminoheptanedioate <-> meso-2,6-Diaminoheptanedioate | cytosol | 5.1.1.7 | WP_001160654.1 or EUEG_RS02150 | -
diaminopimelate decarboxylase | meso-2,6-Diaminoheptanedioate + H+ -> CO2 + L-lysine | cytosol | 4.1.1.20 | 1048266.3.2869_21.peg or 1048266.3.4766_22.peg | -
HMR 6975 | S-Adenosyl-L-methionine + Peptidyl-L-lysine -> Protein N6-Methyl-L-Lysine + S-Adenosyl-L-homocysteine | cytosol | 2.1.1.43 | EUEG_RS10805 | -
S-Adenosyl-L-Methionine:Cytochrome-C-L-Lysine N6-Methyltransferase | Protein N6-Methyl-L-Lysine + S-Adenosyl-L-methionine -> Protein N6,N6-dimethyl-L-lysine + S-Adenosyl-L-homocysteine | cytosol | 2.1.1.43 | EUEG_RS10805 | -
succinyl-diaminopimelate desuccinylase | H2O + N-Succinyl-LL-2,6-diaminoheptanedioate -> LL-2,6-Diaminoheptanedioate + Succinate | cytosol | 3.5.1.18 | 1048266.3.3261.peg | -

Subsystem: Lysine metabolism